Organism: Saccharomyces cerevisiae S288C
Source: YMDB

Reactions of these enzymes among the pathway's metabolites
1. PA(16:1(11Z)/18:1(11Z)) + Hydrogen Ion + Cytidine triphosphate => Pyrophosphate + CDP-DG(16:1(11Z)/18:1(11Z)); enzyme: Phosphatidate cytidylyltransferase (CDS1), Phosphatidate cytidylyltransferase, mitochondrial (TAM41)
2. CDP-DG(16:1(11Z)/18:1(11Z)) + Glycerol 3-phosphate => PGP(16:1(11Z)/18:1(11Z)) + Hydrogen Ion + Cytidine monophosphate; enzyme: CDP-diacylglycerol--glycerol-3-phosphate 3-phosphatidyltransferase (PGS1)
3. PGP(16:1(11Z)/18:1(11Z)) + Water => Phosphate + PG(16:1(11Z)/18:1(11Z)); enzyme: Phosphatidylglycerophosphatase GEP4, mitochondrial (GEP4)
4. PG(16:1(11Z)/18:1(11Z)) + CDP-DG(18:1(9Z)/20:0) => Cytidine monophosphate + Hydrogen Ion + CL(16:1(11Z)/18:1(11Z)/18:1(9Z)/20:0); enzyme: Cardiolipin synthase (CRD1)
5. CL(16:1(11Z)/18:1(11Z)/18:1(9Z)/20:0) => 1-MLCL(0:0/16:0/16:0/16:0); enzyme: Cld1p (N1P9W4)
6. 2-MLCL(16:0/16:0/16:0/0:0) => CL(16:1(11Z)/18:1(11Z)/18:1(9Z)/20:0); enzyme: Taz1p (N1NWI7)

Proteins
Probable 1-acyl-sn-glycerol-3-phosphate acyltransferase (SLC1, YDL052C, P33333); Glycerol-3-phosphate O-acyltransferase 1 (GPT1, YBL011W, P32784); Glycerol-3-phosphate O-acyltransferase 2 (GPT2, YKR067W, P36148); Lysophospholipid acyltransferase (ALE1, YOR175C, Q08548); CDP-diacylglycerol--glycerol-3-phosphate 3-phosphatidyltransferase (PGS1, YCL004W, P25578); Phosphatidate cytidylyltransferase (CDS1, YBR029C, P38221); Cardiolipin synthase (CRD1, YDL142C, Q07560); Lipase 5 (TGL5, YOR081C, Q12043); Lipase 4 (TGL4, YKR089C, P36165); Phosphatidylglycerophosphatase GEP4, mitochondrial (GEP4, YHR100C, P38812); Taz1p (N1NWI7); Cld1p (N1P9W4); Mitochondrial distribution and morphology protein 35 (MDM35, YKL053C-A, O60200); Mitochondrial distribution and morphology protein 10 (MDM10, YAL010C, P18409); Maintenance of mitochondrial morphology protein 1 (MMM1, YLL006W, P41800); Mitochondrial distribution and morphology protein 34 (MDM34, YGL219C, P53083); Phosphatidate cytidylyltransferase, mitochondrial (TAM41, YGR046W, P53230); Protein UPS1, mitochondrial (UPS1, YLR193C, Q05776); Lysophosphatidic acid:oleoyl-CoA acyltransferase 1 (LOA1, YPR139C, Q06508); Mitochondrial distribution and morphology protein 12 (MDM12, YOL009C, Q92328)

Metabolites
Coenzyme A; Glycerol 3-phosphate; Pyrophosphate; LPA(16:0/0:0); Cytidine triphosphate; Palmityl-CoA; Dihydroxyacetone phosphate; Cytidine monophosphate; NADPH; NADP; hexadec-2-enoyl-CoA; palmitoyl-CoA; hydron; water; phosphate; PA(16:0/16:1(9Z)); CL(16:1(11Z)/18:1(11Z)/18:1(9Z)/20:0); 1-MLCL(0:0/16:0/16:0/16:0); 2-MLCL(16:0/16:0/16:0/0:0); CDP-DG(16:1(11Z)/18:1(11Z)); CDP-DG(18:1(9Z)/20:0); PA(16:1(11Z)/18:1(11Z)); PGP(16:1(11Z)/18:1(11Z)); PG(16:1(11Z)/18:1(11Z)); Glycerone phosphate

Pathway: Cardiolipin Biosynthesis CL(16:1(11Z)/18:1(11Z)/18:1(9Z)/20:0) (PW012759)